One subsystem of GCA_900447045.1 (dienerlab/2026_strain_course), a genome-scale metabolic model of an organism or community that the file does not name: 4 reactions and 6 genes.

- H2O + ATP => Phosphate + H+ + ADP in the cytosol. ATP phosphohydrolase (protein-secreting) (EC 7.1.2.2), encoded by UAWH01000005_1_245 or UAWH01000005_1_546 or UAWH01000014_1_1110 or UAWH01000014_1_349 or UAWH01000014_1_737.
- H2O + UDP-N-acetylglucosamine => UDP + N-Acetyl-D-mannosamine in the cytosol. UDP-N-acetyl-D-glucosamine 2-epimerase (EC 5.1.3.14), no gene assigned.
- UDP-N-acetylglucosamine <=> UDP-N-acetyl-D-mannosamine in the cytosol. UDP-N-acetyl-D-glucosamine 2-epimerase (EC 5.1.3.14), encoded by UAWH01000005_1_238.
- H2O + UDP-N-acetyl-D-mannosamine => UDP + N-Acetyl-D-mannosamine in the cytosol. N-acetyl-D-mannosamine N-acetylmannosaminohydrolase (EC 5.1.3.14), encoded by UAWH01000005_1_238.

Genes: UAWH01000005_1_245, UAWH01000005_1_546, UAWH01000014_1_1110, UAWH01000014_1_349, UAWH01000014_1_737, UAWH01000005_1_238

Subsystem: poly(3-O-beta-D-glucopyranosyl-N-acetylgalactosamine 1-phosphate) wall teichoic acid biosynthesis